2702.464 (emmamglass/bacterialvaginosis_interactions): Citrate cycle (TCA cycle)
Organism: Gardnerella vaginalis
3 reactions and 4 genes.
The model file names no subsystems; reactions are grouped by the subsystem or pathway that their identifiers have in BiGG, VMH, KEGG or MetaCyc, so a group may be only a fragment of its pathway.
Gene identifiers with a prefix, such as gva:HMPREF0424_0584, appear to be sequence matches in KEGG and can belong to other species.

1. Malate Dehydrogenase (Nad) (rxn34245_c), EC 1.1.1.299, 1.1.1.37
   L-Malate + NAD ⇌ Oxaloacetate + NADH + H+  (cytosol)
   Genes: gva:HMPREF0424_0584

2. Complex_II (rxn30643_c), EC 1.3.5.1
   Succinate + Q ⇌ Fumarate + QH2  (cytosol)
   Genes: gva:HMPREF0424_0636 or gva:HMPREF0424_0867

3. Fumarate Hydratase (rxn33856_c), EC 4.2.1.2
   L-Malate ⇌ H2O + Fumarate  (cytosol)
   Genes: ccv:CCV52592_0433

Genes: gva:HMPREF0424_0584, gva:HMPREF0424_0636, gva:HMPREF0424_0867, ccv:CCV52592_0433